Edwardsiella_ictaluri_Metacyc (JunGeng/Microbiota-D3): UDP-N-acetylmuramoyl-pentapeptide biosynthesis I (meso-diaminopimelate containing)
Organism: Edwardsiella ictaluri
8 reactions and 9 genes.

- L-glutamate <=> D-glutamate in the system. glutamate racemase (EC 5.1.1.3), encoded by murI.
- ATP + UDP-N-acetyl-alpha-D-muramoyl-L-alanine + D-glutamate => ADP + H+ + phosphate + UDP-N-acetyl-alpha-D-muramoyl-L-alanyl-D-glutamate in the system. UDP-N-acetylmuramoylalanine--D-glutamate ligase;UDP-N-acetylmuramoyl-L-alaninemdashD-glutamate ligase (EC 6.3.2.9), encoded by murD.
- ATP + meso-diaminopimelate + UDP-N-acetyl-alpha-D-muramoyl-L-alanyl-D-glutamate => ADP + H+ + phosphate + UDP-N-acetyl-alpha-D-muramoyl-L-alanyl-gamma-D-glutamyl-meso-2,6-diaminopimelate in the system. UDP-N-acetylmuramoyl-L-alanyl-D-glutamatemdash2,6-diaminopimelate ligase;UDP-N-acetylmuramoyl-L-alanyl-D-glutamate--2,6-diaminopimelate ligase (EC 6.3.2.13), encoded by murE.
- ATP + D-alanyl-D-alanine + UDP-N-acetyl-alpha-D-muramoyl-L-alanyl-gamma-D-glutamyl-meso-2,6-diaminopimelate => ADP + UDP-N-acetyl-alpha-D-muramoyl-L-alanyl-gamma-D-glutamyl-meso-2,6-diaminopimeloyl-D-alanyl-D-alanine + H+ + phosphate in the system. D-alanyl-D-alanine-adding enzyme;UDP-N-acetylmuramoyl-tripeptide--D-alanyl-D-alanine ligase (EC 6.3.2.10), encoded by murF.
- ATP + 2 D-alanine => ADP + D-alanyl-D-alanine + H+ + phosphate in the system. D-alanine-D-alanine ligase;D-alaninemdashD-alanine ligase;D-alanine--D-alanine ligase;D-alanine:D-alanine ligase (EC 6.3.2.4), encoded by DB741_RS03380 or ddlA.
- phosphoenolpyruvate + UDP-N-acetyl-alpha-D-glucosamine => phosphate + UDP-N-acetyl-alpha-D-glucosamine-enolpyruvate in the system. UDP-N-acetylglucosamine 1-carboxyvinyltransferase;UDP-N-acetylglucosamine enolpyruvyl transferase (EC 2.5.1.7), encoded by murA.
- NADPH + H+ + UDP-N-acetyl-alpha-D-glucosamine-enolpyruvate => NADP+ + UDP-N-acetyl-alpha-D-muramate in the system. UDP-N-acetylenolpyruvylglucosamine reductase;UDP-N-acetylenolpyruvoylglucosamine reductase (EC 1.3.1.98), encoded by murB.
- ATP + L-alanine + UDP-N-acetyl-alpha-D-muramate => ADP + UDP-N-acetyl-alpha-D-muramoyl-L-alanine + H+ + phosphate in the system. UDP-N-acetylmuramatemdashL-alanine ligase;UDP-N-acetylmuramate--L-alanine ligase;UDP-N-acetylmuramoyl--L-alanine ligase (EC 6.3.2.8), encoded by murC.

Genes: murI, DB741_RS03380, ddlA, murB, murA, murE, murF, murD, murC